Pyruvate metabolism in Homo sapiens
Subsystem of Empty model structure (h-escoffier/vibrio-natriegens-apparent-turnover-numbers-example-simulations), a genome-scale metabolic model of Homo sapiens. It holds 3 reactions and 3 genes.
The model file names no subsystems; reactions are grouped by the subsystem or pathway that their identifiers have in BiGG, VMH, KEGG or MetaCyc, so a group may be only a fragment of its pathway.

- malatem + NADm => CO2m + NADHm + pyruvatem in the mitochondrium. ME2 (EC 1.1.1.38, 1.1.1.40, 1.1.1.39), encoded by ME2. KEGG R00214.
- ATPm + HCO3m + pyruvatem => ADPm + Hm + OAAm + Pim in the mitochondrium. PC (EC 6.4.1.1), encoded by PC. KEGG R00344.
- malatem + NADPm => CO2m + NADPHm + pyruvatem in the mitochondrium. ME3 (EC 1.1.1.38, 1.1.1.40, 1.1.1.39, 1.1.1.42), encoded by ME3. KEGG R00216.